One subsystem of AGORA2 Blautia nov ERR1022339, a genome-scale metabolic model of Blautia nov ERR1022339, version 2.01: 119 reactions and 125 genes.

1. Demand for ATP, Cytosolic
   ATP + H2O → ADP + H+ + phosphate  (cytosol)

2. DNA replication
   → DNA replication  (cytosol)
   Genes: (ERR1022339.contigs.RAST.CDS.372 or ERR1022339.contigs.RAST.CDS.1110 or ERR1022339.contigs.RAST.CDS.3102 or ERR1022339.contigs.RAST.CDS.2064 or ERR1022339.contigs.RAST.CDS.2050) and (ERR1022339.contigs.RAST.CDS.3446 or ERR1022339.contigs.RAST.CDS.316) and (ERR1022339.contigs.RAST.CDS.860 or ERR1022339.contigs.RAST.CDS.350 or ERR1022339.contigs.RAST.CDS.218) and unknown gene and ERR1022339.contigs.RAST.CDS.560 and (ERR1022339.contigs.RAST.CDS.2352 or ERR1022339.contigs.RAST.CDS.576) and ERR1022339.contigs.RAST.CDS.2752 and ERR1022339.contigs.RAST.CDS.3370 and ERR1022339.contigs.RAST.CDS.2819 and unknown gene and ERR1022339.contigs.RAST.CDS.3565 and ERR1022339.contigs.RAST.CDS.1025 and unknown gene and ERR1022339.contigs.RAST.CDS.2546 and ERR1022339.contigs.RAST.CDS.577 and (ERR1022339.contigs.RAST.CDS.1617 or ERR1022339.contigs.RAST.CDS.1204) and ERR1022339.contigs.RAST.CDS.1404 and (ERR1022339.contigs.RAST.CDS.317 or ERR1022339.contigs.RAST.CDS.3447) and (ERR1022339.contigs.RAST.CDS.2529 or ERR1022339.contigs.RAST.CDS.2092) and (ERR1022339.contigs.RAST.CDS.939 or ERR1022339.contigs.RAST.CDS.854) and unknown gene and (ERR1022339.contigs.RAST.CDS.3195 or ERR1022339.contigs.RAST.CDS.1704 or ERR1022339.contigs.RAST.CDS.898 or ERR1022339.contigs.RAST.CDS.1776 or ERR1022339.contigs.RAST.CDS.3462 or ERR1022339.contigs.RAST.CDS.476) and ERR1022339.contigs.RAST.CDS.2818

3. Protein biosynthesis
   → Protein biosynthesis  (cytosol)
   Genes: (ERR1022339.contigs.RAST.CDS.360 or ERR1022339.contigs.RAST.CDS.382 or ERR1022339.contigs.RAST.CDS.24) and ERR1022339.contigs.RAST.CDS.2813 and ERR1022339.contigs.RAST.CDS.1353 and ERR1022339.contigs.RAST.CDS.1740 and ERR1022339.contigs.RAST.CDS.1360 and ERR1022339.contigs.RAST.CDS.1365 and ERR1022339.contigs.RAST.CDS.1633 and ERR1022339.contigs.RAST.CDS.3436 and ERR1022339.contigs.RAST.CDS.704 and ERR1022339.contigs.RAST.CDS.1203 and ERR1022339.contigs.RAST.CDS.1349 and ERR1022339.contigs.RAST.CDS.1375 and ERR1022339.contigs.RAST.CDS.1351 and ERR1022339.contigs.RAST.CDS.3413 and ERR1022339.contigs.RAST.CDS.692 and ERR1022339.contigs.RAST.CDS.3417 and ERR1022339.contigs.RAST.CDS.1921 and ERR1022339.contigs.RAST.CDS.1358 and ERR1022339.contigs.RAST.CDS.2909 and ERR1022339.contigs.RAST.CDS.1111 and ERR1022339.contigs.RAST.CDS.3588 and ERR1022339.contigs.RAST.CDS.1352 and ERR1022339.contigs.RAST.CDS.1347 and ERR1022339.contigs.RAST.CDS.1357 and ERR1022339.contigs.RAST.CDS.1410 and ERR1022339.contigs.RAST.CDS.2811 and ERR1022339.contigs.RAST.CDS.1042 and ERR1022339.contigs.RAST.CDS.1348 and ERR1022339.contigs.RAST.CDS.1354 and ERR1022339.contigs.RAST.CDS.2525 and ERR1022339.contigs.RAST.CDS.2280 and ERR1022339.contigs.RAST.CDS.1842 and ERR1022339.contigs.RAST.CDS.1362 and ERR1022339.contigs.RAST.CDS.2759 and ERR1022339.contigs.RAST.CDS.1913 and unknown gene and ERR1022339.contigs.RAST.CDS.1346 and ERR1022339.contigs.RAST.CDS.1634 and ERR1022339.contigs.RAST.CDS.1345 and ERR1022339.contigs.RAST.CDS.1373 and ERR1022339.contigs.RAST.CDS.3590 and ERR1022339.contigs.RAST.CDS.3372 and ERR1022339.contigs.RAST.CDS.3418 and ERR1022339.contigs.RAST.CDS.1355 and ERR1022339.contigs.RAST.CDS.1749 and ERR1022339.contigs.RAST.CDS.2294 and ERR1022339.contigs.RAST.CDS.2812 and ERR1022339.contigs.RAST.CDS.1361 and unknown gene and ERR1022339.contigs.RAST.CDS.3589 and ERR1022339.contigs.RAST.CDS.1904 and ERR1022339.contigs.RAST.CDS.1109 and ERR1022339.contigs.RAST.CDS.2793 and ERR1022339.contigs.RAST.CDS.1363 and ERR1022339.contigs.RAST.CDS.1356 and unknown gene and ERR1022339.contigs.RAST.CDS.2907 and ERR1022339.contigs.RAST.CDS.3293 and ERR1022339.contigs.RAST.CDS.2658 and ERR1022339.contigs.RAST.CDS.1113 and ERR1022339.contigs.RAST.CDS.1364 and ERR1022339.contigs.RAST.CDS.1371 and ERR1022339.contigs.RAST.CDS.1350 and (ERR1022339.contigs.RAST.CDS.3591 or ERR1022339.contigs.RAST.CDS.1920) and ERR1022339.contigs.RAST.CDS.1370 and ERR1022339.contigs.RAST.CDS.1325 and ERR1022339.contigs.RAST.CDS.112 and ERR1022339.contigs.RAST.CDS.578 and ERR1022339.contigs.RAST.CDS.2747 and ERR1022339.contigs.RAST.CDS.2276 and ERR1022339.contigs.RAST.CDS.1372 and ERR1022339.contigs.RAST.CDS.1389 and ERR1022339.contigs.RAST.CDS.703 and ERR1022339.contigs.RAST.CDS.2849 and ERR1022339.contigs.RAST.CDS.1750 and ERR1022339.contigs.RAST.CDS.1359 and ERR1022339.contigs.RAST.CDS.1741

4. RNA transcription
   → RNA transcription  (cytosol)
   Genes: ERR1022339.contigs.RAST.CDS.3444 and unknown genes and ERR1022339.contigs.RAST.CDS.838 and ERR1022339.contigs.RAST.CDS.1742 and (ERR1022339.contigs.RAST.CDS.1958 or ERR1022339.contigs.RAST.CDS.1374) and ERR1022339.contigs.RAST.CDS.3461 and ERR1022339.contigs.RAST.CDS.546 and ERR1022339.contigs.RAST.CDS.579 and ERR1022339.contigs.RAST.CDS.1743 and ERR1022339.contigs.RAST.CDS.2751 and ERR1022339.contigs.RAST.CDS.2762 and ERR1022339.contigs.RAST.CDS.1400

Boundary reactions, cytosol, leaves the system: 4-Hydroxy-benzyl alcohol; 5-deoxyribose; Biotin.

Boundary reactions, cytosol, both ways: 4,5-dihydroxy-2,3-pentanedione; Produced biomass; Peptidoglycan polymer (n-1 subunits).

Boundary reactions, extracellular space, both ways: meso-2,6-Diaminoheptanedioate; Acetate; Acetaldehyde; N-acetyl-D-glucosamine; Adenosylcobalamin; D-alanine; L-alanine; L-alanyl-L-aspartate; L-alanyl-L-glutamine; L-alanyl-L-glutamate; L-alanylglycine; L-alanyl-L-histidine; L-alanyl-L-leucine; L-alanyl-L-threonine; Allantoin; L-arabinose; Arbutin; Biotin; calcium(2+); Cob(I)alamin; Cob(II)alamin; Cadmium; L-cysteinylglycine; Chloride; Carbon dioxide; Co2+; chromate; cytosine; Cu2+; laurate; 2-deoxy-D-ribose; Ethanol; Fe2+; Fe3+; Folate; Formate; D-Fructose; Fumarate; D-Galactose; galactitol; D-Glucosamine; D-glucose; L-glutamine; L-glutamate; Glycyl-L-asparagine; Glycyl-L-aspartate; Gly-Cys; Glycyl-L-glutamine; Glycyl-L-glutamate; Glycylleucine; Glycyl-L-methionine; Glycylphenylalanine; Glycylproline; Glycyl-L-tyrosine; proton; Hydrogen; Water; Hg2+; L-histidine; Hypoxanthine; L-isoleucine; potassium; D-lactate; L-lactate; L-leucine; Maltose; D-Mannose; D-Methionine; L-methionine; L-methionyl-L-alanine; L-methionine-R-sulfoxide; L-Methionine Sulfoxide; magnesium; Mn2+; D-Mannitol; Menaquinone 7; Sodium; Ammonium; Nitrite; O2; octadecanoate (n-C18:0); Lead; L-phenylalanine; Protoheme; hydrogenphosphate; (R)-Pantothenate; L-proline; Putrescine; D-ribose; Riboflavin; Salicin; D-glucitol; L-serine; Siroheme; sulfate; Spermidine; Stachyose; Succinate; Sucrose; Thiamin; Trehalose; thiosulfate(2-); tetradecanoate (n-C14:0); L-tyrosine; uracil; L-valine; Xanthine; aldehydo-D-xylose; Zinc.

Genes: ERR1022339.contigs.RAST.CDS.372, ERR1022339.contigs.RAST.CDS.1110, ERR1022339.contigs.RAST.CDS.3102, ERR1022339.contigs.RAST.CDS.2064, ERR1022339.contigs.RAST.CDS.2050, ERR1022339.contigs.RAST.CDS.3446, ERR1022339.contigs.RAST.CDS.316, ERR1022339.contigs.RAST.CDS.860, ERR1022339.contigs.RAST.CDS.350, ERR1022339.contigs.RAST.CDS.218, ERR1022339.contigs.RAST.CDS.560, ERR1022339.contigs.RAST.CDS.2352, ERR1022339.contigs.RAST.CDS.576, ERR1022339.contigs.RAST.CDS.2752, ERR1022339.contigs.RAST.CDS.3370, ERR1022339.contigs.RAST.CDS.2819, ERR1022339.contigs.RAST.CDS.3565, ERR1022339.contigs.RAST.CDS.1025, ERR1022339.contigs.RAST.CDS.2546, ERR1022339.contigs.RAST.CDS.577, ERR1022339.contigs.RAST.CDS.1617, ERR1022339.contigs.RAST.CDS.1204, ERR1022339.contigs.RAST.CDS.1404, ERR1022339.contigs.RAST.CDS.317, ERR1022339.contigs.RAST.CDS.3447, ERR1022339.contigs.RAST.CDS.2529, ERR1022339.contigs.RAST.CDS.2092, ERR1022339.contigs.RAST.CDS.939, ERR1022339.contigs.RAST.CDS.854, ERR1022339.contigs.RAST.CDS.3195, ERR1022339.contigs.RAST.CDS.1704, ERR1022339.contigs.RAST.CDS.898, ERR1022339.contigs.RAST.CDS.1776, ERR1022339.contigs.RAST.CDS.3462, ERR1022339.contigs.RAST.CDS.476, ERR1022339.contigs.RAST.CDS.2818, ERR1022339.contigs.RAST.CDS.360, ERR1022339.contigs.RAST.CDS.382, ERR1022339.contigs.RAST.CDS.24, ERR1022339.contigs.RAST.CDS.2813, ERR1022339.contigs.RAST.CDS.1353, ERR1022339.contigs.RAST.CDS.1740, ERR1022339.contigs.RAST.CDS.1360, ERR1022339.contigs.RAST.CDS.1365, ERR1022339.contigs.RAST.CDS.1633, ERR1022339.contigs.RAST.CDS.3436, ERR1022339.contigs.RAST.CDS.704, ERR1022339.contigs.RAST.CDS.1203, ERR1022339.contigs.RAST.CDS.1349, ERR1022339.contigs.RAST.CDS.1375, ERR1022339.contigs.RAST.CDS.1351, ERR1022339.contigs.RAST.CDS.3413, ERR1022339.contigs.RAST.CDS.692, ERR1022339.contigs.RAST.CDS.3417, ERR1022339.contigs.RAST.CDS.1921, ERR1022339.contigs.RAST.CDS.1358, ERR1022339.contigs.RAST.CDS.2909, ERR1022339.contigs.RAST.CDS.1111, ERR1022339.contigs.RAST.CDS.3588, ERR1022339.contigs.RAST.CDS.1352, ERR1022339.contigs.RAST.CDS.1347, ERR1022339.contigs.RAST.CDS.1357, ERR1022339.contigs.RAST.CDS.1410, ERR1022339.contigs.RAST.CDS.2811, ERR1022339.contigs.RAST.CDS.1042, ERR1022339.contigs.RAST.CDS.1348, ERR1022339.contigs.RAST.CDS.1354, ERR1022339.contigs.RAST.CDS.2525, ERR1022339.contigs.RAST.CDS.2280, ERR1022339.contigs.RAST.CDS.1842, ERR1022339.contigs.RAST.CDS.1362, ERR1022339.contigs.RAST.CDS.2759, ERR1022339.contigs.RAST.CDS.1913, ERR1022339.contigs.RAST.CDS.1346, ERR1022339.contigs.RAST.CDS.1634, ERR1022339.contigs.RAST.CDS.1345, ERR1022339.contigs.RAST.CDS.1373, ERR1022339.contigs.RAST.CDS.3590, ERR1022339.contigs.RAST.CDS.3372, ERR1022339.contigs.RAST.CDS.3418, ERR1022339.contigs.RAST.CDS.1355, ERR1022339.contigs.RAST.CDS.1749, ERR1022339.contigs.RAST.CDS.2294, ERR1022339.contigs.RAST.CDS.2812, ERR1022339.contigs.RAST.CDS.1361, ERR1022339.contigs.RAST.CDS.3589, ERR1022339.contigs.RAST.CDS.1904, ERR1022339.contigs.RAST.CDS.1109, ERR1022339.contigs.RAST.CDS.2793, ERR1022339.contigs.RAST.CDS.1363, ERR1022339.contigs.RAST.CDS.1356, ERR1022339.contigs.RAST.CDS.2907, ERR1022339.contigs.RAST.CDS.3293, ERR1022339.contigs.RAST.CDS.2658, ERR1022339.contigs.RAST.CDS.1113, ERR1022339.contigs.RAST.CDS.1364, ERR1022339.contigs.RAST.CDS.1371, ERR1022339.contigs.RAST.CDS.1350, ERR1022339.contigs.RAST.CDS.3591, ERR1022339.contigs.RAST.CDS.1920, ERR1022339.contigs.RAST.CDS.1370, ERR1022339.contigs.RAST.CDS.1325, ERR1022339.contigs.RAST.CDS.112, ERR1022339.contigs.RAST.CDS.578, ERR1022339.contigs.RAST.CDS.2747, ERR1022339.contigs.RAST.CDS.2276, ERR1022339.contigs.RAST.CDS.1372, ERR1022339.contigs.RAST.CDS.1389, ERR1022339.contigs.RAST.CDS.703, ERR1022339.contigs.RAST.CDS.2849, ERR1022339.contigs.RAST.CDS.1750, ERR1022339.contigs.RAST.CDS.1359, ERR1022339.contigs.RAST.CDS.1741, ERR1022339.contigs.RAST.CDS.3444, ERR1022339.contigs.RAST.CDS.838, ERR1022339.contigs.RAST.CDS.1742, ERR1022339.contigs.RAST.CDS.1958, ERR1022339.contigs.RAST.CDS.1374, ERR1022339.contigs.RAST.CDS.3461, ERR1022339.contigs.RAST.CDS.546, ERR1022339.contigs.RAST.CDS.579, ERR1022339.contigs.RAST.CDS.1743, ERR1022339.contigs.RAST.CDS.2751, ERR1022339.contigs.RAST.CDS.2762, ERR1022339.contigs.RAST.CDS.1400

Subsystem: Exchange/demand reaction